One subsystem of L_lactis_NZ9000 (DriesClose/Validation-PaRMMoSaHN), a genome-scale metabolic model of an organism or community that the file does not name: 23 reactions and 12 genes.

reaction | equation | compartment | EC | gene rule | PMID
L-serine ammonia-lyase | L-Serine → Pyruvate + NH3 | cytosol | 4.3.1.19, 4.2.1.16 | KDHFCO_09000 and KDHFCO_09005 | -
pyruvate:pyruvate acetaldehydetransferase (decarboxylating) | H+ + 2 Pyruvate → CO2 + ALCTT | cytosol | 2.2.1.6, 4.1.3.18 | KDHFCO_06685 and (KDHFCO_06690 or KDHFCO_06850 or KDHFCO_12040) | -
2-Acetolactate pyruvate-lyase (carboxylating) | ALCTT + TPP ⇌ Pyruvate + 2-Hydroxyethyl-ThPP | cytosol | 2.2.1.6, 4.1.3.18 | KDHFCO_06685 and (KDHFCO_06690 or KDHFCO_06850 or KDHFCO_12040) | -
pyruvate:thiamin diphosphate acetaldehydetransferase (decarboxylating) | H+ + Pyruvate + TPP → CO2 + 2-Hydroxyethyl-ThPP | cytosol | 2.2.1.6, 4.1.3.18 | KDHFCO_00395 and (KDHFCO_00400 or KDHFCO_06685) and (KDHFCO_06690 or KDHFCO_06850 or KDHFCO_12040) | -
(S)-2-Aceto-2-hydroxybutanoate pyruvate-lyase (carboxylating) | 2-Hydroxyethyl-ThPP + 2-Oxobutyrate ⇌ TPP + 2-Aceto-2-hydroxybutanoate | cytosol | 2.2.1.6, 4.1.3.18 | KDHFCO_06685 and (KDHFCO_06690 or KDHFCO_06850 or KDHFCO_12040) | -
(S)-2-Acetolactate pyruvate-lyase (carboxylating) | TPP + (2S)-2-hydroxy-2-methyl-3-oxobutanoate ⇌ Pyruvate + 2-Hydroxyethyl-ThPP | cytosol | 2.2.1.6, 4.1.3.18 | KDHFCO_06685 and (KDHFCO_06690 or KDHFCO_06850 or KDHFCO_12040) | -
pyruvate:2-oxobutanoate acetaldehydetransferase (decarboxylating) | H+ + Pyruvate + 2-Oxobutyrate → CO2 + 2-Aceto-2-hydroxybutanoate | cytosol | 2.2.1.6, 4.1.3.18 | KDHFCO_06685 and (KDHFCO_06690 or KDHFCO_06850 or KDHFCO_12040) | -
(S)-2-Aceto-2-hydroxybutanoate:NADP+ oxidoreductase (isomerizing) | 2-Aceto-2-hydroxybutanoate ⇌ (R)-3-Hydroxy-3-methyl-2-oxopentanoate | cytosol | 1.1.1.86, 1.1.1.89 | KDHFCO_06680 | -
(R)-2,3-Dihydroxy-3-methylpentanoate:NADP+ oxidoreductase (isomerizing) | NADP + 2,3-Dihydroxy-3-methylvalerate ⇌ H+ + NADPH + (R)-3-Hydroxy-3-methyl-2-oxopentanoate | cytosol | 1.1.1.86, 1.1.1.89 | KDHFCO_06680 | -
ketol-acid reductoisomerase (2-Acetolactate) | H+ + NADPH + 2-Aceto-2-hydroxybutanoate ⇌ NADP + 2,3-Dihydroxy-3-methylvalerate | cytosol | 1.1.1.86, 1.1.1.89 | KDHFCO_06680 | -
(R)-2,3-Dihydroxy-3-methylpentanoate hydro-lyase | 2,3-Dihydroxy-3-methylvalerate → H2O + 3MOP | cytosol | 4.2.1.9 | KDHFCO_06695 | -
L-Isoleucine:2-oxoglutarate aminotransferase | 2-Oxoglutarate + L-Isoleucine ⇌ L-Glutamate + 3MOP | cytosol | 2.6.1.42 | KDHFCO_06155 | -
L-Leucine:2-oxoglutarate aminotransferase | 2-Oxoglutarate + L-Leucine ⇌ L-Glutamate + 4MOP | cytosol | 2.6.1.42 | KDHFCO_06155 | -
L-Valine:2-oxoglutarate aminotransferase | 2-Oxoglutarate + L-Valine ⇌ L-Glutamate + 3-Methyl-2-oxobutanoate | cytosol | 2.6.1.42 | KDHFCO_06155 | -
dihydroxy-acid dehydratase (2,3-dihydroxy-3-methylpentanoate) | 2,3-Dihydroxy-3-methylvalerate → H2O + (R)-2-Oxo-3-methylpentanoate | cytosol | 4.2.1.9 | KDHFCO_06695 | -
pyruvate:pyruvate acetaldehydetransferase (decarboxylating) | H+ + 2 Pyruvate → CO2 + (2S)-2-hydroxy-2-methyl-3-oxobutanoate | cytosol | 2.2.1.6, 4.1.3.18 | KDHFCO_06685 and (KDHFCO_06690 or KDHFCO_06850 or KDHFCO_12040) | -
(R)-2,3-Dihydroxy-3-methylbutanoate:NADP+ oxidoreductase (isomerizing) | NADP + (2R)-2,3-dihydroxy-3-methylbutanoate ⇌ H+ + NADPH + (2S)-2-hydroxy-2-methyl-3-oxobutanoate | cytosol | 1.1.1.86, 1.1.1.89 | KDHFCO_06680 | -
(S)-2-Acetolactate methylmutase | (2S)-2-hydroxy-2-methyl-3-oxobutanoate ⇌ 2-Oxo-3-hydroxyisovalerate | cytosol | 1.1.1.86, 1.1.1.89 | KDHFCO_06680 | -
(R)-2,3-Dihydroxy-3-methylbutanoate:NADP+ oxidoreductase (isomerizing) | NADP + 2,3-Dihydroxy-isovalerate ⇌ H+ + NADPH + 2-Oxo-3-hydroxyisovalerate | cytosol | 1.1.1.86, 1.1.1.89 | KDHFCO_06680 | -
2,3-Dihydroxy-3-methylbutanoate:NADP+ oxidoreductase (isomerizing) | H+ + ALCTT + NADPH → NADP + 2,3-Dihydroxy-isovalerate | cytosol | 1.1.1.86, 1.1.1.89 | KDHFCO_06680 | -
2,3-Dihydroxy-3-methylbutanoate hydro-lyase | 2,3-Dihydroxy-isovalerate → H2O + 3-Methyl-2-oxobutanoate | cytosol | 4.2.1.9 | KDHFCO_06695 | -
L-threonine ammonia-lyase (2-oxobutanoate-forming) | L-Threonine → NH3 + 2-Oxobutyrate | cytosol | 4.3.1.19, 4.2.1.16 | KDHFCO_06675 | -
(R)-2,3-Dihydroxy-3-methylbutanoate hydro-lyase | (2R)-2,3-dihydroxy-3-methylbutanoate → H2O + 3-Methyl-2-oxobutanoate | cytosol | 4.2.1.9 | KDHFCO_06695 | -

Genes: KDHFCO_06685, KDHFCO_06690, KDHFCO_06850, KDHFCO_12040, KDHFCO_00395, KDHFCO_00400, KDHFCO_09000, KDHFCO_09005, KDHFCO_06675, KDHFCO_06155, KDHFCO_06695, KDHFCO_06680

Subsystem: L-isoleucine biosynthesis I (from threonine)